Metabolic pathways - Pogona vitticeps (central bearded dragon) (part 12 of 14)
KEGG pathway pvt01100
Organism: Pogona vitticeps (central bearded dragon) (Eukaryotes > Animals > Reptiles > Squamata)
Projected from a reference pathway through KEGG orthologs, so not all of it need apply to this organism.

[Further reactions]
D-Glucose 6-phosphate <=> 1D-myo-Inositol 3-phosphate (R07324, EC 5.5.1.4). Catalysed by myo-inositol-1-phosphate synthase: ISYNA1 (110072587).
D-Ornithine <=> 5-Amino-2-oxopentanoic acid. D-Ornithine + H2O + Oxygen <=> 5-Amino-2-oxopentanoic acid + Ammonia + Hydrogen peroxide (R02457, EC 1.4.3.3). Catalysed by D-amino-acid oxidase: DAO.
Lactosylceramide <=> Glucosylceramide. Lactosylceramide + H2O <=> Glucosylceramide + D-Galactose (R03355, EC 3.2.1.23). Catalysed by beta-galactosidase: GLB1.
Lactosylceramide <=> GA2. UDP-N-acetyl-D-galactosamine + Lactosylceramide <=> UDP + GA2 (R05938, EC 2.4.1.92). Catalysed by (N-Acetylneuraminyl)-galactosylglucosylceramide N-acetylgalactosaminyltransferase: B4GALNT1.
GA2 <=> Asialo-GM1. UDP-D-galactose + GA2 <=> UDP + Asialo-GM1 (R05956, EC 2.4.1.62). Catalysed by ganglioside galactosyltransferase: B3GALT4.
Asialo-GM1 <=> GM1b. CMP-N-acetylneuraminate + Asialo-GM1 <=> CMP + GM1b (R05957, EC 2.4.3.2). Catalysed by beta-galactoside alpha-2,3-sialyltransferase (sialyltransferase 4A): ST3GAL1; beta-galactoside alpha-2,3-sialyltransferase (sialyltransferase 4B): ST3GAL2.
GM1b <=> GD1c. CMP-N-acetylneuraminate + GM1b <=> CMP + GD1c (R05958). Catalysed by alpha-N-acetyl-neuraminate alpha-2,8-sialyltransferase (sialyltransferase 8E): ST8SIA5.
Lactosylceramide <=> Lactosylceramide sulfate. 3'-Phosphoadenylyl sulfate + Lactosylceramide <=> Adenosine 3',5'-bisphosphate + Lactosylceramide sulfate (R12960, EC 2.8.2.11). Catalysed by galactosylceramide sulfotransferase: 110077998, GAL3ST1.
Lactosylceramide sulfate <=> Gangliotriaosylceramide-II3 sulfate. UDP-N-acetyl-D-galactosamine + Lactosylceramide sulfate <=> UDP + Gangliotriaosylceramide-II3 sulfate (R12962, EC 2.4.1.92). Catalysed by (N-Acetylneuraminyl)-galactosylglucosylceramide N-acetylgalactosaminyltransferase: B4GALNT1.
Lactosylceramide sulfate <=> Gangliotriaosylceramide-II3 sulfate. Gangliotriaosylceramide-II3 sulfate + H2O <=> Lactosylceramide sulfate + N-Acetyl-D-galactosamine (R12963, EC 3.2.1.52). Catalysed by hexosaminidase: HEXA, HEXB.
Lactosylceramide <=> Lactosylceramide sulfate. Lactosylceramide sulfate + H2O <=> Lactosylceramide + Sulfate (R12961, EC 3.1.6.8). Catalysed by arylsulfatase A: ARSA.
Glutathione <=> Cys-Gly. Glutathione + H2O <=> Cys-Gly + L-Glutamate (R00494, EC 3.4.19.13). Catalysed by gamma-glutamyltranspeptidase / glutathione hydrolase: 110073029, GGT7 (110083037); gamma-glutamyltranspeptidase / glutathione hydrolase / leukotriene-C4 hydrolase: GGT1 (110081928), GGT5 (110081999).
Cys-Gly <=> Glycine + L-Cysteine. Cys-Gly + H2O <=> L-Cysteine + Glycine (R00899, EC 3.4.11.1, 3.4.11.2). Catalysed by aminopeptidase N: ANPEP (110091459); cytosol aminopeptidase: LAP3 (110087884).
Glutathione <=> (5-L-Glutamyl)-L-amino acid. Glutathione + L-Amino acid <=> Cys-Gly + (5-L-Glutamyl)-L-amino acid (R01262, EC 2.3.2.2). Catalysed by gamma-glutamyltranspeptidase / glutathione hydrolase: 110073029, GGT7; gamma-glutamyltranspeptidase / glutathione hydrolase / leukotriene-C4 hydrolase: GGT1, GGT5.
(5-L-Glutamyl)-L-amino acid <=> 5-Oxoproline. (5-L-Glutamyl)-L-amino acid <=> 5-Oxoproline + L-Amino acid (R03749, EC 4.3.2.9). Catalysed by gamma-glutamylcyclotransferase: GGCT.
Glutathione <=> R-S-Glutathione. RX + Glutathione <=> Halide + R-S-Glutathione (R03522, EC 2.5.1.18). Catalysed by glutathione S-transferase: 110070044, 110071524, 110071737, GSTO1 (110076648), 110081252, 110081254, 110081961, 110081962, 110081974, 110085299, MGST1 (110087115), 110087987, MGST3 (110089354), 110090242, 110090243, 110090244; glutathione S-transferase kappa 1: 110070144, 110070151, 110071484; glutathione S-transferase P: GSTP1 (110078372); glutathione transferase: LANCL1 (110072387).
R-S-Glutathione <=> R-S-Cysteinylglycine. R-S-Glutathione + H2O <=> R-S-Cysteinylglycine + L-Glutamate (R03916, EC 2.3.2.2). Catalysed by gamma-glutamyltranspeptidase / glutathione hydrolase: 110073029, GGT7; gamma-glutamyltranspeptidase / glutathione hydrolase / leukotriene-C4 hydrolase: GGT1, GGT5.
R-S-Cysteinylglycine <=> S-Substituted L-cysteine. R-S-Cysteinylglycine + H2O <=> S-Substituted L-cysteine + Glycine (R04951, EC 3.4.11.1, 3.4.11.2). Catalysed by aminopeptidase N: ANPEP; cytosol aminopeptidase: LAP3.
S-Substituted L-cysteine <=> S-Substituted N-acetyl-L-cysteine. Acetyl-CoA + S-Substituted L-cysteine <=> CoA + S-Substituted N-acetyl-L-cysteine (R04950, EC 2.3.1.80). Catalysed by N-acetyltransferase 8: 110086606, 110086612, 110086613.
Glutathione disulfide <=> Glutathione. 2 Glutathione + NADP+ <=> Glutathione disulfide + NADPH + H+ (R00115, EC 1.8.1.7). Catalysed by glutathione reductase (NADPH): GSR (110087351).
Glutathione <=> 5-Oxoproline + Cys-Gly. Glutathione <=> Cys-Gly + 5-Oxoproline (R11861, EC 4.3.2.7). Catalysed by glutathione-specific gamma-glutamylcyclotransferase: CHAC1 (110079040), CHAC2 (110087939).
Glutathione disulfide <=> Glutathione. Hydrogen peroxide + 2 Glutathione <=> Glutathione disulfide + 2 H2O (R00274, EC 1.11.1.9). Catalysed by glutathione peroxidase: GPX7 (110076176), GPX1 (110076880), GPX8 (110085405), GPX2 (110085644), GPX3 (110087964).
Glutathione disulfide <=> Glutathione. Insulin + 2 Glutathione <=> Reduced insulin + Glutathione disulfide (R02824, EC 1.8.4.2). Catalysed by protein-disulfide reductase (glutathione): TXNDC12 (110076174).
Glutathione disulfide <=> Glutathione. Lipid hydroperoxide + 2 Glutathione <=> Lipid + Glutathione disulfide + 2 H2O (R03167, EC 1.11.1.12). Catalysed by phospholipid-hydroperoxide glutathione peroxidase: GPX4 (110079257).
Glutathione disulfide <=> Glutathione. Protein dithiol + Glutathione disulfide <=> Protein disulfide + 2 Glutathione (R03915, EC 1.8.4.2). Catalysed by protein-disulfide reductase (glutathione): TXNDC12.
Glutathione disulfide <=> Glutathione. 2 Glutathione + ROOH <=> Glutathione disulfide + H2O + ROH (R12578, EC 1.11.1.27). Catalysed by peroxiredoxin 6: PRDX6.
Lc4Cer <=> 3'-isoLM1. CMP-N-acetylneuraminate + Lc4Cer <=> CMP + 3'-isoLM1 (R06153, EC 2.4.3.6). Catalysed by N-acetyllactosaminide alpha-2,3-sialyltransferase (sialyltransferase 6): ST3GAL3 (110073793); beta-galactoside alpha-2,3-sialyltransferase (sialyltransferase 4C): ST3GAL4 (110088816).
3'-isoLM1 <=> Fuc-3'-isoLM1. GDP-L-fucose + 3'-isoLM1 <=> GDP + Fuc-3'-isoLM1 (R06165, EC 2.4.1.65). Catalysed by galactoside 3(4)-fucosyltransferase 3: 110072709.
Lc4Cer <=> IV2Fuc-Lc4Cer. GDP-L-fucose + Lc4Cer <=> GDP + IV2Fuc-Lc4Cer (R06156, EC 2.4.1.69). Catalysed by galactoside 2-L-fucosyltransferase 1/2: FUT2 (110078544).
IV2Fuc-Lc4Cer <=> IV2Fuc,III4Fuc-Lc4Cer. GDP-L-fucose + IV2Fuc-Lc4Cer <=> GDP + IV2Fuc,III4Fuc-Lc4Cer (R06163, EC 2.4.1.65). Catalysed by galactoside 3(4)-fucosyltransferase 3: 110072709.
Type IB glycolipid <=> BLeb glycolipid. GDP-L-fucose + Type IB glycolipid <=> GDP + BLeb glycolipid (R06164, EC 2.4.1.65). Catalysed by galactoside 3(4)-fucosyltransferase 3: 110072709.
Lc4Cer <=> (Gal)3 (Glc)1 (GlcNAc)1 (Cer)1. UDP-D-galactose + Lc4Cer <=> UDP + G00038 (R06169, EC 2.4.1.87). Catalysed by N-acetyllactosaminide 3-alpha-galactosyltransferase: GLT6D1 (110078804).
(Gal)3 (Glc)1 (GlcNAc)1 (Cer)1 <=> Type IB glycolipid. GDP-L-fucose + G00038 <=> GDP + Type IB glycolipid (R06170, EC 2.4.1.69). Catalysed by galactoside 2-L-fucosyltransferase 1/2: FUT2.
Paragloboside <=> nLc5Cer. UDP-N-acetyl-D-glucosamine + Paragloboside <=> UDP + nLc5Cer (R05975, EC 2.4.1.149). Catalysed by N-acetyllactosaminide beta-1,3-N-acetylglucosaminyltransferase: B3GNT2 (110077488); beta-1,3-N-acetylglucosaminyltransferase 3: B3GNT3 (110072506); beta-1,3-N-acetylglucosaminyltransferase 4: B3GNT4 (110083863).
nLc5Cer <=> nLc6Cer. UDP-D-galactose + nLc5Cer <=> UDP + nLc6Cer (R06033, EC 2.4.1.-). Catalysed by beta-1,4-galactosyltransferase 1: B4GALT1; beta-1,4-galactosyltransferase 3: 110074017, B4GALT3, 110089672; beta-1,4-galactosyltransferase 4: B4GALT4.
nLc6Cer <=> (Gal)3 (Glc)1 (GlcNAc)3 (Cer)1. UDP-N-acetyl-D-glucosamine + nLc6Cer <=> UDP + G00077 (R06189, EC 2.4.1.150). Catalysed by N-acetyllactosaminide beta-1,6-N-acetylglucosaminyltransferase: GCNT2 (110080870), 110080871.
Paragloboside <=> IV3Gala-nLc4-Cer. UDP-D-galactose + Paragloboside <=> UDP + IV3Gala-nLc4-Cer (R05978, EC 2.4.1.87). Catalysed by N-acetyllactosaminide 3-alpha-galactosyltransferase: GLT6D1.
IV3Gala-nLc4-Cer <=> Type II B antigen. GDP-L-fucose + IV3Gala-nLc4-Cer <=> GDP + Type II B antigen (R06027, EC 2.4.1.-). Catalysed by galactoside 2-L-fucosyltransferase 1/2: FUT2.
Type II B antigen <=> III3,IV2Fuca,IV3Gala-nLc4-Cer. Type II B antigen + GDP-L-fucose <=> III3,IV2Fuca,IV3Gala-nLc4-Cer + GDP (R13174, EC 2.4.1.65). Catalysed by galactoside 3(4)-fucosyltransferase 3: 110072709.
Paragloboside <=> IV2Fuc-nLc4Cer. GDP-L-fucose + Paragloboside <=> GDP + IV2Fuc-nLc4Cer (R06024, EC 2.4.1.69). Catalysed by galactoside 2-L-fucosyltransferase 1/2: FUT2.
IV2Fuc-nLc4Cer <=> III3,IV2Fuc-nLc4Cer. GDP-L-fucose + IV2Fuc-nLc4Cer <=> GDP + III3,IV2Fuc-nLc4Cer (R06095, EC 2.4.1.152, 2.4.1.65, 2.4.1.-). Catalysed by galactoside 3(4)-fucosyltransferase 3: 110072709; 4-galactosyl-N-acetylglucosaminide 3-alpha-L-fucosyltransferase: FUT9 (110074019); galactoside alpha-1,3-fucosyltransferase 4: FUT4 (110087566).
Paragloboside <=> III3Fuc-nLc4Cer. GDP-L-fucose + Paragloboside <=> GDP + III3Fuc-nLc4Cer (R06025, EC 2.4.1.152, 2.4.1.65, 2.4.1.-). Catalysed by galactoside 3(4)-fucosyltransferase 3: 110072709; 4-galactosyl-N-acetylglucosaminide 3-alpha-L-fucosyltransferase: FUT9; galactoside alpha-1,3-fucosyltransferase 4: FUT4.
Paragloboside <=> IV4Gala-nLc4-Cer. UDP-D-galactose + Paragloboside <=> UDP + IV4Gala-nLc4-Cer (R11375, EC 2.4.1.228). Catalysed by lactosylceramide 4-alpha-galactosyltransferase: A4GALT.
Paragloboside <=> PX2. UDP-N-acetyl-D-galactosamine + Paragloboside <=> UDP + PX2 (R11378, EC 2.4.1.79). Catalysed by galactosylgalactosylglucosylceramide beta-D-acetylgalactosaminyltransferase: B3GALNT1.
L-Fucose <=> L-Fucono-1,5-lactone. L-Fucose + NAD+ <=> L-Fucono-1,5-lactone + NADH + H+ (R08926, EC 1.1.1.122). Catalysed by D-threo-aldose 1-dehydrogenase: 110078579.
Dolichyl diphosphate <=> Dolichyl phosphate. Dolichyl diphosphate + H2O <=> Dolichyl phosphate + Orthophosphate (R01004, EC 3.6.1.43). Catalysed by dolichyldiphosphatase: DOLPP1 (110079612).
Peptide <=> L-Proline. Peptide + H2O <=> L-Proline + Peptide (R00135, EC 3.4.11.5). Catalysed by cytosol aminopeptidase: LAP3.
Pyridoxal <=> Pyridoxal phosphate. Pyridoxal phosphate + H2O <=> Pyridoxal + Orthophosphate (R00173, EC 3.1.3.74). Catalysed by pyridoxal phosphatase: PDXP; pyridoxal phosphate phosphatase PHOSPHO2: PHOSPHO2.
P1,P3-Bis(5'-adenosyl) triphosphate <=> ADP. P1,P3-Bis(5'-adenosyl) triphosphate + H2O <=> ADP + AMP (R00187, EC 3.6.1.29). Catalysed by bis(5'-adenosyl)-triphosphatase: FHIT (110087317); ectonucleotide pyrophosphatase/phosphodiesterase family member 4: ENPP4 (110083229).
4-Hydroxy-2-oxoglutarate <=> Glyoxylate. 4-Hydroxy-2-oxoglutarate <=> Pyruvate + Glyoxylate (R00470, EC 4.1.3.16). Catalysed by 4-hydroxy-2-oxoglutarate aldolase: HOGA1.
L-Asparagine <=> L-Aspartate. L-Asparagine + H2O <=> L-Aspartate + Ammonia (R00485, EC 3.5.1.1). Catalysed by L-asparaginase / beta-aspartyl-peptidase: ASRGL1 (110075030).
L-Asparagine <=> L-Aspartate. ATP + L-Aspartate + L-Glutamine + H2O <=> AMP + Diphosphate + L-Asparagine + L-Glutamate (R00578, EC 6.3.5.4). Catalysed by asparagine synthase (glutamine-hydrolysing): ASNS (110073041).
ITP <=> IDP. ITP + H2O <=> IDP + Orthophosphate (R00719, EC 3.6.1.5). Catalysed by apyrase: ENTPD3, ENTPD8, ENTPD1.
IDP <=> IMP. IDP + H2O <=> IMP + Orthophosphate (R00961, EC 3.6.1.5, 3.6.1.6, 3.6.1.64). Catalysed by apyrase: ENTPD3, ENTPD8, ENTPD1; ectonucleoside triphosphate diphosphohydrolase 5/6: ENTPD6, ENTPD5; soluble calcium-activated nucleotidase 1: CANT1; ectonucleoside triphosphate diphosphohydrolase 4: ENTPD4; U8 snoRNA-decapping enzyme: 110078648.
ITP <=> IMP. ITP + H2O <=> IMP + Diphosphate (R00720, EC 3.6.1.66). Catalysed by XTP/dITP diphosphohydrolase: ITPA.
ITP <=> IDP. ATP + IDP <=> ADP + ITP (R00722, EC 2.7.4.6). Catalysed by nucleoside-diphosphate kinase: 110070570, NME7, NME3, NME4, 110090964, NME1; adenylate/nucleoside-diphosphate kinase: AK9.
Ethanol <=> Acetaldehyde. Ethanol + NADP+ <=> Acetaldehyde + NADPH + H+ (R00746, EC 1.1.1.2). Catalysed by alcohol dehydrogenase (NADP+): AKR1A1.
Ethanol <=> Acetaldehyde. Ethanol + NAD+ <=> Acetaldehyde + NADH + H+ (R00754, EC 1.1.1.1). Catalysed by S-(hydroxymethyl)glutathione dehydrogenase / alcohol dehydrogenase: 110083974; alcohol dehydrogenase 1/7: 110083967, 110083973, 110083976, 110083977, 110091497, 110091498.
D-Sorbitol <=> D-Fructose. D-Sorbitol + NAD+ <=> D-Fructose + NADH + H+ (R00875, EC 1.1.1.14). Catalysed by L-iditol 2-dehydrogenase: SORD.
beta-Alanyl-L-arginine <=> beta-Alanine. ATP + L-Arginine + beta-Alanine <=> ADP + Orthophosphate + beta-Alanyl-L-arginine (R00912, EC 6.3.2.11). Catalysed by carnosine synthase: CARNS1.
P1,P4-Bis(5'-uridyl) tetraphosphate <=> UTP. P1,P4-Bis(5'-uridyl) tetraphosphate + H2O <=> UTP + UMP (R00969, EC 3.6.1.17). Catalysed by bis(5'-nucleosidyl)-tetraphosphatase: NUDT2.
Dolichyl phosphate D-mannose <=> GDP-mannose + Dolichyl phosphate. GDP-mannose + Dolichyl phosphate <=> GDP + Dolichyl phosphate D-mannose (R01009, EC 2.4.1.83). Catalysed by dolichol-phosphate mannosyltransferase: DPM1 (110071808); dolichol phosphate-mannose biosynthesis regulatory protein: DPM2; dolichol-phosphate mannosyltransferase subunit 3: DPM3 (110081035).
D-Ribose <=> D-Ribose 5-phosphate. ATP + D-Ribose <=> ADP + D-Ribose 5-phosphate (R01051, EC 2.7.1.15). Catalysed by ribokinase: RBKS (110078700).
ADP-ribose <=> D-Ribose 5-phosphate. ADP-ribose + H2O <=> AMP + D-Ribose 5-phosphate (R01054, EC 3.6.1.13, 3.6.1.53). Catalysed by manganese-dependent ADP-ribose/CDP-alcohol diphosphatase: ADPRM (110075038); ADP-ribose diphosphatase / 8-oxo-dGDP phosphatase / ADP-D-ribose pyrophosphorylase: NUDT5 (110081210); ADP-ribose diphosphatase: NUDT9 (110088975).
Histamine <=> L-Histidine. L-Histidine <=> Histamine + CO2 (R01167, EC 4.1.1.22). Catalysed by histidine decarboxylase: HDC (110077265).
P1,P4-Bis(5'-guanosyl) tetraphosphate <=> GTP. P1,P4-Bis(5'-guanosyl) tetraphosphate + H2O <=> GTP + GMP (R01232, EC 3.6.1.17). Catalysed by bis(5'-nucleosidyl)-tetraphosphatase: NUDT2.
2-Oxosuccinamate <=> Oxaloacetate. 2-Oxosuccinamate + H2O <=> Oxaloacetate + Ammonia (R00348, EC 3.5.1.3). Catalysed by omega-amidase: NIT2.
Acyl-[acyl-carrier protein] <=> trans-2,3-Dehydroacyl-[acyl-carrier protein]. Acyl-[acyl-carrier protein] + NADP+ <=> trans-2,3-Dehydroacyl-[acyl-carrier protein] + NADPH + H+ (R01404, EC 1.3.1.-). Catalysed by fatty acid synthase, animal type: FASN; mitochondrial enoyl-[acyl-carrier protein] reductase / trans-2-enoyl-CoA reductase: MECR.
D-Xylose <=> D-Xylonolactone. D-Xylose + NADP+ <=> D-Xylonolactone + NADPH + H+ (R01430, EC 1.1.1.179). Catalysed by dihydrodiol dehydrogenase / D-xylose 1-dehydrogenase (NADP): 110078474, 110078540, 110078568.
D-Xylose <=> Xylitol. Xylitol + NADP+ <=> D-Xylose + NADPH + H+ (R01431, EC 1.1.1.21). Catalysed by aldehyde reductase: 110088824.
Cob(I)alamin <=> Cobamide coenzyme. ATP + Cob(I)alamin <=> Triphosphate + Cobamide coenzyme (R01492, EC 2.5.1.17). Catalysed by cob(I)alamin adenosyltransferase: MMAB.
Deoxycytidine <=> dCMP. dCMP + H2O <=> Deoxycytidine + Orthophosphate (R01664, EC 3.1.3.5, 3.1.3.89). Catalysed by 5'-nucleotidase: NT5DC4, NT5C1B, 110076563, NT5C2, NT5C1A, NT5M; 5'-deoxynucleotidase: HDDC2; 5'-nucleotidase: NT5E.
Deoxycytidine <=> dCMP. ATP + Deoxycytidine <=> ADP + dCMP (R01666, EC 2.7.1.74). Catalysed by deoxycitidine/deoxyadenosine/deoxyguanosine kinase: 110073482, DCK.
Butanoic acid <=> Butanoyl-CoA. ATP + Butanoic acid + CoA <=> AMP + Diphosphate + Butanoyl-CoA (R01176, EC 6.2.1.2). Catalysed by medium-chain acyl-CoA synthetase: 110082173, 110082181, 110082182, 110082183, 110082214, 110082218, 110082224.
Pyridoxal <=> 4-Pyridoxate. Pyridoxal + Oxygen + H2O <=> 4-Pyridoxate + Hydrogen peroxide (R01709, EC 1.2.3.1). Catalysed by aldehyde oxidase: 110089018, AOX1.
Pyridoxal <=> Pyridoxamine. Pyridoxamine + H2O + Oxygen <=> Pyridoxal + Ammonia + Hydrogen peroxide (R01710, EC 1.4.3.5). Catalysed by pyridoxamine 5'-phosphate oxidase: PNPO.
Pyridoxal <=> Pyridoxine. Pyridoxine + Oxygen <=> Pyridoxal + Hydrogen peroxide (R01711, EC 1.4.3.5). Catalysed by pyridoxamine 5'-phosphate oxidase: PNPO.
(R)-S-Lactoylglutathione <=> (R)-Lactate. (R)-S-Lactoylglutathione + H2O <=> Glutathione + (R)-Lactate (R01736, EC 3.1.2.6). Catalysed by hydroxyacylglutathione hydrolase: HAGH (110085598).
D-Sorbitol <=> alpha-D-Glucose. D-Sorbitol + NADP+ <=> alpha-D-Glucose + NADPH + H+ (R01787, EC 1.1.1.21). Catalysed by aldehyde reductase: 110088824.
Sedoheptulose <=> Sedoheptulose 7-phosphate. ATP + Sedoheptulose <=> ADP + Sedoheptulose 7-phosphate (R01844, EC 2.7.1.14). Catalysed by sedoheptulokinase: SHPK (110087379).
D-Glucosamine <=> D-Glucosamine 6-phosphate. ATP + D-Glucosamine <=> ADP + D-Glucosamine 6-phosphate (R01961, EC 2.7.1.1). Catalysed by hexokinase: 110072091, HK3, 110086784, 110086798.
Histamine <=> Imidazole-4-acetaldehyde. Histamine + Oxygen + H2O <=> Imidazole-4-acetaldehyde + Ammonia + Hydrogen peroxide (R02150, EC 1.4.3.22). Catalysed by diamine oxidase: AOC1.
Imidazole-4-acetaldehyde <=> Imidazole-4-acetate. Imidazole-4-acetaldehyde + NAD+ + H2O <=> Imidazole-4-acetate + NADH + H+ (R04065, EC 1.2.1.3). Catalysed by aldehyde dehydrogenase (NAD+): ALDH16A1, ALDH2, 110087384, 110087420; aldehyde dehydrogenase family 9 member A1: ALDH9A1; aldehyde dehydrogenase family 7 member A1: ALDH7A1.
Histamine <=> N-Methylhistamine. S-Adenosyl-L-methionine + Histamine <=> S-Adenosyl-L-homocysteine + N-Methylhistamine (R02155, EC 2.1.1.8). Catalysed by histamine N-methyltransferase: HNMT (110086141).
N-Methylhistamine <=> Methylimidazole acetaldehyde. N-Methylhistamine + H2O + Oxygen <=> Methylimidazole acetaldehyde + Ammonia + Hydrogen peroxide (R04674, EC 1.4.3.22, 1.4.3.4). Catalysed by monoamine oxidase: 110074057, 110074070; diamine oxidase: AOC1.
Methylimidazole acetaldehyde <=> Methylimidazoleacetic acid. Methylimidazole acetaldehyde + NAD+ + H2O <=> Methylimidazoleacetic acid + NADH + H+ (R04996, EC 1.2.1.5). Catalysed by aldehyde dehydrogenase (NAD(P)+): ALDH3B1.
5alpha-Pregnane-3,20-dione <=> Progesterone. 5alpha-Pregnane-3,20-dione + NADP+ <=> Progesterone + NADPH + H+ (R02208, EC 1.3.1.22). Catalysed by 3-oxo-5-alpha-steroid 4-dehydrogenase 1: SRD5A1; 3-oxo-5-alpha-steroid 4-dehydrogenase 2: SRD5A2; 3-oxo-5-alpha-steroid 4-dehydrogenase 3 / polyprenol reductase: SRD5A3.
Prostaglandin H2 <=> Prostaglandin G2. Prostaglandin H2 + Acceptor + H2O <=> Prostaglandin G2 + Reduced acceptor (R00073, EC 1.14.99.1). Catalysed by prostaglandin-endoperoxide synthase 1: PTGS1 (110078807); prostaglandin-endoperoxide synthase 2: PTGS2 (110079773).
Prostaglandin G2 <=> Arachidonate. Arachidonate + 2 Oxygen <=> Prostaglandin G2 (R01590, EC 1.14.99.1). Catalysed by prostaglandin-endoperoxide synthase 1: PTGS1; prostaglandin-endoperoxide synthase 2: PTGS2.
Arachidonate <=> Phosphatidylcholine. Phosphatidylcholine + H2O <=> 1-Acyl-sn-glycero-3-phosphocholine + Arachidonate (R01317, EC 3.1.1.4). Catalysed by secretory phospholipase A2: 110072627, 110072678, 110072694, PLA2G12B, 110074603, PLA2G1B, PLA2G3, PLA2G10, 110087112, PLA2G12A; phospholipase B1, membrane-associated: PLB1; cytosolic phospholipase A2: 110070260, 110078989, 110078990, PLA2G4F, 110079006, 110079007, 110079008, 110079010, 110079011, 110079013, PLA2G4A, 110089916, 110089922; HRAS-like suppressor 3: 110070694, 110070695, 110086096.
12(S)-HPETE <=> Hepoxilin A3 (R07039, EC 5.4.4.7). Catalysed by hydroperoxy icosatetraenoate dehydratase/isomerase: 110071007, 110071137, 110071138, 110087753, 110088257, 110088279, 110088292.
12(S)-HPETE <=> Hepoxilin B3 (R07040, EC 5.4.4.7). Catalysed by hydroperoxy icosatetraenoate dehydratase/isomerase: 110071007, 110071137, 110071138, 110087753, 110088257, 110088279, 110088292.
Arachidonate <=> 14,15-EET. Arachidonate + Oxygen + NADPH + H+ <=> 14,15-EET + NADP+ + H2O (R07048, EC 1.14.14.1). Catalysed by cytochrome P450 family 2 subfamily C: 110070438, 110084010, 110090724.
14,15-EET <=> 14,15-DHET. 14,15-EET + H2O <=> 14,15-DHET (R07108, EC 3.3.2.10). Catalysed by soluble epoxide hydrolase / lipid-phosphate phosphatase: EPHX2.
Arachidonate <=> 11,12-EET. Arachidonate + Oxygen + NADPH + H+ <=> 11,12-EET + NADP+ + H2O (R07050, EC 1.14.14.1). Catalysed by cytochrome P450 family 2 subfamily C: 110070438, 110084010, 110090724.
11,12-EET <=> 11,12-DHET. 11,12-EET + H2O <=> 11,12-DHET (R07109, EC 3.3.2.10). Catalysed by soluble epoxide hydrolase / lipid-phosphate phosphatase: EPHX2.
Arachidonate <=> 8,9-EET. Arachidonate + Oxygen + NADPH + H+ <=> 8,9-EET + NADP+ + H2O (R07051, EC 1.14.14.1). Catalysed by cytochrome P450 family 2 subfamily C: 110070438, 110084010, 110090724.
8,9-EET <=> 8,9-DHET. 8,9-EET + H2O <=> 8,9-DHET (R07110, EC 3.3.2.10). Catalysed by soluble epoxide hydrolase / lipid-phosphate phosphatase: EPHX2.
Arachidonate <=> 5,6-EET. Arachidonate + Oxygen + NADPH + H+ <=> 5,6-EET + NADP+ + H2O (R07052, EC 1.14.14.1). Catalysed by cytochrome P450 family 2 subfamily C: 110070438, 110084010, 110090724.
5,6-EET <=> 5,6-DHET. 5,6-EET + H2O <=> 5,6-DHET (R07111, EC 3.3.2.10). Catalysed by soluble epoxide hydrolase / lipid-phosphate phosphatase: EPHX2.
Prostaglandin H2 <=> Prostaglandin I2 (R02267, EC 5.3.99.4). Catalysed by prostacyclin synthase: PTGIS (110071794).
Prostaglandin D2 <=> Prostaglandin H2. Prostaglandin H2 <=> Prostaglandin D2 (R02266, EC 5.3.99.2). Catalysed by prostaglandin-H2 D-isomerase: 110078794, PTGDS (110087472).
Thromboxane A2 <=> Prostaglandin H2. Prostaglandin H2 <=> Thromboxane A2 (R02268, EC 5.3.99.5). Catalysed by thromboxane-A synthase: TBXAS1 (110082702).
Nicotinamide-beta-riboside <=> Nicotinamide. Nicotinamide-beta-riboside + Orthophosphate <=> Nicotinamide + alpha-D-Ribose 1-phosphate (R02294, EC 2.4.2.1). Catalysed by purine-nucleoside phosphorylase: PNP, 110090826.
Nicotinamide-beta-riboside <=> Nicotinamide D-ribonucleotide. Nicotinamide D-ribonucleotide + H2O <=> Nicotinamide-beta-riboside + Orthophosphate (R02323, EC 3.1.3.5). Catalysed by 5'-nucleotidase: NT5DC4, NT5C1B, 110076563, NT5C2, NT5C1A, NT5M; 5'-nucleotidase: NT5E.
Nicotinamide D-ribonucleotide <=> NAD+. NAD+ + H2O <=> AMP + Nicotinamide D-ribonucleotide (R00103, EC 3.6.1.22, 3.6.1.9). Catalysed by ectonucleotide pyrophosphatase/phosphodiesterase family member 1/3: ENPP1, ENPP3; NAD+ diphosphatase: NUDT13, NUDT12.
Nicotinamide D-ribonucleotide <=> NAD+. ATP + Nicotinamide D-ribonucleotide <=> Diphosphate + NAD+ (R00137, EC 2.7.7.1, 2.7.7.18). Catalysed by nicotinamide mononucleotide adenylyltransferase: NMNAT1, NMNAT3, NMNAT2.
Nicotinamide D-ribonucleotide <=> Nicotinamide. Nicotinamide D-ribonucleotide + Diphosphate <=> Nicotinamide + 5-Phospho-alpha-D-ribose 1-diphosphate (R01271, EC 2.4.2.12). Catalysed by nicotinamide phosphoribosyltransferase: NAMPT (110080948).
Nicotinamide-beta-riboside <=> Nicotinamide D-ribonucleotide. ATP + Nicotinamide-beta-riboside <=> ADP + Nicotinamide D-ribonucleotide (R02324, EC 2.7.1.22). Catalysed by nicotinamide/nicotinate riboside kinase: NMRK2, NMRK1, 110077233.
Bilirubin <=> Bilirubin beta-diglucuronide. 2 UDP-glucuronate + Bilirubin <=> 2 UDP + Bilirubin beta-diglucuronide (R02389, EC 2.4.1.17). Catalysed by glucuronosyltransferase: 110070666, 110086102, 110086107, 110086331.
Bilirubin <=> Biliverdin. Bilirubin + NAD+ <=> Biliverdin + NADH + H+ (R02391, EC 1.3.1.24). Catalysed by biliverdin reductase: BLVRA (110081583); biliverdin reductase / flavin reductase: BLVRB (110075662).
Bilirubin <=> Biliverdin. Bilirubin + NADP+ <=> Biliverdin + NADPH + H+ (R02393, EC 1.3.1.24). Catalysed by biliverdin reductase: BLVRA; biliverdin reductase / flavin reductase: BLVRB.
Cysteamine <=> Hypotaurine. Cysteamine + Oxygen <=> Hypotaurine (R02467, EC 1.13.11.19). Catalysed by cysteamine dioxygenase: ADO (110078729).
Deoxycytidine <=> Deoxyuridine. Deoxycytidine + H2O <=> Deoxyuridine + Ammonia (R02485, EC 3.5.4.5). Catalysed by cytidine deaminase: CDA.
Deoxyuridine <=> dUMP. ATP + Deoxyuridine <=> ADP + dUMP (R02099, EC 2.7.1.21). Catalysed by thymidine kinase: TK1, TK2.
Deoxyuridine <=> dUMP. dUMP + H2O <=> Deoxyuridine + Orthophosphate (R02102, EC 3.1.3.5, 3.1.3.89). Catalysed by 5'-nucleotidase: NT5DC4, NT5C1B, 110076563, NT5C2, NT5C1A, NT5M; 5'-deoxynucleotidase: HDDC2; 5'-nucleotidase: NT5E.
Deoxyuridine <=> Uracil. Deoxyuridine + Orthophosphate <=> Uracil + 2-Deoxy-D-ribose 1-phosphate (R02484, EC 2.4.2.3, 2.4.2.4, 2.4.2.1). Catalysed by uridine phosphorylase: UPP2, UPP1; thymidine phosphorylase: TYMP; purine-nucleoside phosphorylase: PNP, 110090826.
(R)-Lactaldehyde <=> Methylglyoxal. (R)-Lactaldehyde + NAD+ <=> Methylglyoxal + NADH + H+ (R02527, EC 1.1.1.79). Catalysed by glyoxylate/hydroxypyruvate reductase: GRHPR.
(R)-S-Lactoylglutathione <=> Methylglyoxal. (R)-S-Lactoylglutathione <=> Glutathione + Methylglyoxal (R02530, EC 4.4.1.5). Catalysed by lactoylglutathione lyase: GLO1 (110074677).
Prostaglandin F2alpha <=> Prostaglandin E2. Prostaglandin F2alpha + NADP+ <=> Prostaglandin E2 + NADPH + H+ (R02581, EC 1.1.1.184, 1.1.1.189). Catalysed by carbonyl reductase 1: 110076821, 110076832.
Prostaglandin E2 <=> Prostaglandin H2. Prostaglandin H2 <=> Prostaglandin E2 (R02265, EC 5.3.99.3). Catalysed by microsomal prostaglandin-E synthase 2: PTGES2 (110078810); microsomal prostaglandin-E synthase 1: PTGES (110079584); cytosolic prostaglandin-E synthase: PTGES3 (110075035).
N-Trimethyl-2-aminoethylphosphonate <=> CMP-N-trimethyl-2-aminoethylphosphonate. CTP + N-Trimethyl-2-aminoethylphosphonate <=> Diphosphate + CMP-N-trimethyl-2-aminoethylphosphonate (R02590, EC 2.7.7.15). Catalysed by choline-phosphate cytidylyltransferase: PCYT1A, PCYT1B.
CMP-N-trimethyl-2-aminoethylphosphonate <=> Diacylglyceryl-N-trimethyl-2-aminoethylphosphonate. CMP-N-trimethyl-2-aminoethylphosphonate + 1,2-Diacyl-sn-glycerol <=> CMP + Diacylglyceryl-N-trimethyl-2-aminoethylphosphonate (R04922, EC 2.7.8.2). Catalysed by diacylglycerol cholinephosphotransferase: CHPT1; choline/ethanolamine phosphotransferase: CEPT1.
beta-D-Fructose 2,6-bisphosphate <=> beta-D-Fructose 6-phosphate. beta-D-Fructose 2,6-bisphosphate + H2O <=> beta-D-Fructose 6-phosphate + Orthophosphate (R02731, EC 3.1.3.46). Catalysed by 6-phosphofructo-2-kinase / fructose-2,6-biphosphatase 3: PFKFB3 (110088969); fructose-2,6-bisphosphatase: TIGAR (110087505).
beta-D-Fructose 6-phosphate <=> alpha-D-Glucose 6-phosphate. alpha-D-Glucose 6-phosphate <=> beta-D-Fructose 6-phosphate (R02740, EC 5.3.1.9). Catalysed by glucose-6-phosphate isomerase: GPI.
2-Deoxy-D-ribose 1-phosphate <=> 2-Deoxy-D-ribose 5-phosphate (R02749, EC 5.4.2.7). Catalysed by phosphoglucomutase / phosphopentomutase: PGM2.
2-Deoxy-D-ribose 5-phosphate <=> D-Glyceraldehyde 3-phosphate. 2-Deoxy-D-ribose 5-phosphate <=> D-Glyceraldehyde 3-phosphate + Acetaldehyde (R01066, EC 4.1.2.4). Catalysed by deoxyribose-phosphate aldolase: DERA (110087121).
2-Deoxy-D-ribose 5-phosphate <=> Deoxyribose. 2-Deoxy-D-ribose 5-phosphate + ADP <=> Deoxyribose + ATP (R02750, EC 2.7.1.15). Catalysed by ribokinase: RBKS.
3-Oxoacyl-[acyl-carrier protein] <=> (3R)-3-Hydroxyacyl-[acyl-carrier protein]. (3R)-3-Hydroxyacyl-[acyl-carrier protein] + NADP+ <=> 3-Oxoacyl-[acyl-carrier protein] + NADPH + H+ (R02767, EC 1.1.1.-). Catalysed by carbonyl reductase 4 / 3-oxoacyl-[acyl-carrier protein] reductase beta subunit: CBR4.
(3R)-3-Hydroxyacyl-[acyl-carrier protein] <=> trans-2,3-Dehydroacyl-[acyl-carrier protein]. (3R)-3-Hydroxyacyl-[acyl-carrier protein] <=> trans-2,3-Dehydroacyl-[acyl-carrier protein] + H2O (R10208, EC 4.2.1.-). Catalysed by 3-hydroxyacyl-thioester dehydratase, animal type: HTD2.
P1,P4-Bis(5'-xanthosyl) tetraphosphate <=> XTP. P1,P4-Bis(5'-xanthosyl) tetraphosphate + H2O <=> XTP + Xanthosine 5'-phosphate (R02805, EC 3.6.1.17). Catalysed by bis(5'-nucleosidyl)-tetraphosphatase: NUDT2.
